Cysteine and methionine metabolism in Streptococcus sp. HSISS3
Subsystem of 1316412.3 (emmamglass/PATHGENN), a genome-scale metabolic model of Streptococcus sp. HSISS3. It holds 26 reactions and 27 genes.
The model file names no subsystems; reactions are grouped by the subsystem or pathway that their identifiers have in BiGG, VMH, KEGG or MetaCyc, so a group may be only a fragment of its pathway.
Gene identifiers with a prefix, such as stf:Ssal_00874, appear to be sequence matches in KEGG and can belong to other species.

- L-Serine ⇌ Dehydroalanine + H2O in the cytosol. L-Serine hydro-lyase (deaminating) (EC 4.3.1.17), encoded by stf:Ssal_00874 or ssah:HSISS4_01162 or ssr:SALIVB_0797.
- 3-Mercaptolactate + NAD ⇌ Mercaptopyruvate + NADH + H+ in the cytosol. 3-Mercaptolactate:NAD+ oxidoreductase (EC 1.1.1.27), encoded by stj:SALIVA_0655 or ssr:SALIVB_0824.
- L-Glutamate + Mercaptopyruvate ⇌ 2-Oxoglutarate + L-Cysteine in the cytosol. CGT (EC 2.6.1.1, 2.6.1.3), encoded by tba:TERMP_01282.
- 4-methylthio 2-oxobutyrate + L-Glutamate ⇌ 2-Oxoglutarate + L-Methionine in the cytosol. 2-keto-4-methylthiobutyrate transamination (EC 2.6.1.5, 2.6.1.57), encoded by mdv:C5Q96_00430 or stj:SALIVA_0445.
- L-Cysteate + 2-Oxoglutarate ⇌ 3-Sulfopyruvate + L-Glutamate in the cytosol. L-Cysteate:2-oxoglutarate aminotransferase (EC 2.6.1.1), encoded by tba:TERMP_01282.
- 3-Sulfinoalanine + 2-Oxoglutarate ⇌ 3-Sulfinopyruvate + L-Glutamate in the cytosol. 3-Sulfino-L-Alanine:2-Oxoglutarate Aminotransferase (EC 2.6.1.1), encoded by tba:TERMP_01282.
- 5-Methyltetrahydrofolate + Homocysteine ⇌ L-Methionine + Tetrahydrofolate in the cytosol. 5-Methyltetrahydrofolate:L-homocysteine S-methyltransferase (EC 2.1.1.13), encoded by daa:AKL17_2636.
- H2O + ATP + L-Methionine → S-Adenosyl-L-methionine + Phosphate + PPi + H+ in the cytosol. Methionine Adenosyltransferase (EC 2.5.1.6), encoded by stj:SALIVA_0966.
- DNA cytosine + S-Adenosyl-L-methionine ⇌ DNA 5-methylcytosine + S-Adenosyl-homocysteine + H+ in the cytosol. DNA (cytosine-5-)-methyltransferase (EC 2.1.1.37), encoded by ank:AnaeK_3948 or stf:Ssal_00553.
- H2O + S-Adenosyl-homocysteine ⇌ S-Ribosylhomocysteine + Adenine in the cytosol. S-Adenosyl-L-homocysteine homocysteinylribohydrolase (EC 3.2.2.9), encoded by ssr:SALIVB_1524 or bbe:BBR47_41630.
- 5-Methylthioadenosine + H2O ⇌ 5-Methylthio-D-ribose + Adenine in the cytosol. 5'-methylthioadenosine nucleosidase (EC 3.2.2.16, 3.2.2.9), encoded by ssr:SALIVB_1524 or bbe:BBR47_41630.
- S-Ribosylhomocysteine → N-(3-Oxododecanoyl)homoserine lactone + Homocysteine in the cytosol. S-(5-deoxy-D-ribos-5-yl)-L-homocysteine homocysteine-lyase[(4S)-4,5-dihydroxypentan-2,3-dione-forming] (EC 4.4.1.21), encoded by stc:str0394.
- Homocysteine + 5-Methyltetrahydropteroyltri-L-glutamate → L-Methionine + Tetrahydropteroyltri-L-glutamate in the cytosol. 5-Methyltetrahydropteroyltriglutamate---Homocysteine S-Methyltransferase (EC 2.1.1.14), encoded by stf:Ssal_00933 or stf:Ssal_00053.
- H2O + L-Methionine + trdox ⇌ L-Methionine S-oxide + trdrd in the cytosol. L-methionine:oxidized-thioredoxin S-oxidoreductase (EC 1.8.4.13, 1.8.4.14), encoded by seqi:A6J79_07455.
- S-Adenosyl-L-methionine + Homocysteine → S-Adenosyl-homocysteine + L-Methionine + H+ in the cytosol. S-Adenosyl-L-methionine:L-homocysteine S-methyltransferase (EC 2.1.1.10), encoded by ssah:HSISS4_00504.
- H2O + L-Cysteine → NH3 + Pyruvate + H+ + H2S in the cytosol. L-Cysteine Hydrogen-Sulfide-Lyase (Deaminating; Pyruvate-Forming) (EC 4.1.99.1, 4.4.1.1, 4.4.1.28), encoded by stj:SALIVA_0328.
- L-Cystine + H2O ⇌ Thiocysteine + NH3 + Pyruvate in the cytosol. L-Cystine L-Cysteine-Lyase (Deaminating) (EC 4.4.1.1, 4.4.1.8), encoded by stj:SALIVA_0328.
- H2S + O-Acetyl-L-homoserine → Homocysteine + Acetate in the cytosol. O-Acetyl-L-Homoserine:Hydrogen Sulfide S-(3-Amino-3-Carboxypropyl)Transferase (EC 2.5.1.49, 4.2.99.10), encoded by mbry:B1812_01580 or ste:STER_0995.
- H2S + O-Acetyl-L-serine → Acetate + L-Cysteine in the cytosol. Cysteine Synthase (EC 2.5.1.47, 2.5.1.65), encoded by ssr:SALIVB_0363.
- L-Cysteine + O-Acetyl-L-homoserine → Acetate + H+ + Cystathionine in the cytosol. O-Acetyl-L-Homoserine Succinate-Lyase (Adding Cysteine) (EC 2.5.1.48), encoded by strs:SSAL8618_01920.
- L-Cysteine + O-Succinyl-L-homoserine → Succinate + H+ + (2R)-2-azaniumyl-4-{[(2R)-2-azaniumyl-2-carboxylatoethyl]sulfanyl}butanoate in the cytosol. O-Succinylhomoserine (Thiol)-Lyase (EC 2.5.1.48, 4.2.99.9), encoded by strs:SSAL8618_01920.
- (2R)-2-azaniumyl-4-{[(2R)-2-azaniumyl-2-carboxylatoethyl]sulfanyl}butanoate + H2O → NH3 + Pyruvate + Homocysteine in the cytosol. Beta-cystathionase (EC 4.4.1.8), encoded by stj:SALIVA_0328.
- Acetyl-CoA + L-Serine ⇌ CoA + O-Acetyl-L-serine in the cytosol. Serine Acetyltransferase (EC 2.3.1.30), encoded by ssr:SALIVB_0114 or mpl:Mpal_1220.
- Succinyl-CoA + L-Homoserine → O-Succinyl-L-homoserine + CoA in the cytosol. Homoserine O-Succinyltransferase (EC 2.3.1.46), encoded by ssr:SALIVB_1215.
- H2O + O-Succinyl-L-homoserine → NH3 + Succinate + H+ + 2-Oxobutyrate in the cytosol. METBALT-RXN (EC 2.5.1.48, 4.3.1.-), encoded by strs:SSAL8618_01920.
- Acetyl-CoA + L-Homoserine → CoA + O-Acetyl-L-homoserine in the cytosol. Acetyl-CoA:L-homoserine O-acetyltransferase (EC 2.3.1.31), encoded by ssr:SALIVB_1215.

Genes: mbry:B1812_01580, ste:STER_0995, stf:Ssal_00874, ssah:HSISS4_01162, ssr:SALIVB_0797, daa:AKL17_2636, stj:SALIVA_0655, ssr:SALIVB_0824, stf:Ssal_00933, stf:Ssal_00053, stj:SALIVA_0966, mdv:C5Q96_00430, stj:SALIVA_0445, seqi:A6J79_07455, stj:SALIVA_0328, ssr:SALIVB_0114, mpl:Mpal_1220, ank:AnaeK_3948, stf:Ssal_00553, stc:str0394, tba:TERMP_01282, ssr:SALIVB_1215, ssr:SALIVB_1524, bbe:BBR47_41630, ssah:HSISS4_00504, strs:SSAL8618_01920, ssr:SALIVB_0363